Pathway: Porphyrin metabolism - Nitratidesulfovibrio vulgaris Hildenborough
KEGG pathway dvu00860
Organism: Nitratidesulfovibrio vulgaris Hildenborough (Prokaryotes > Bacteria > Thermodesulfobacteriota > Nitratidesulfovibrio)
Derived from the reference map by orthology, which does not show that the pathway is active here.
Class: Metabolism > Metabolism of cofactors and vitamins

Porphyrins are a group of chemical compounds with the backbone ring structure consisting of four linked pyrrole units. Metal complexes of porphyrins, as well as those of corrinoids with the one-carbon shorter ring structure, play important biological roles. They include iron-containing heme, magnesium-containing chlorophyll, nickel-containing coenzyme F430 and cobalt-containing cobamide (such as vitamin B12 coenzyme) as shown in this map.

## Heme biosynthesis, archaea, siroheme => heme (module M00847, complete in this genome)
(1) Siroheme => 12,18-Didecarboxysiroheme. Siroheme <=> 12,18-Didecarboxysiroheme + 2 CO2 (R12000, EC 4.1.1.111). Catalysed by siroheme decarboxylase: DVU_0854, DVU_3167.
(2) 12,18-Didecarboxysiroheme <=> Fe-coproporphyrin III (R12001). Catalysed by Fe-coproporphyrin III synthase: DVU_0857.
(3) Fe-coproporphyrin III => Heme. Fe-coproporphyrin III + 2 S-Adenosyl-L-methionine <=> Heme + 2 CO2 + 2 5'-Deoxyadenosine + 2 L-Methionine (R12002, EC 1.3.98.6). Catalysed by AdoMet-dependent heme synthase: DVU_0855.

## Cobalamin biosynthesis, anaerobic, uroporphyrinogen III => sirohydrochlorin => cobyrinate a,c-diamide (module M00924, partly present)
(1) Uroporphyrinogen III => Precorrin 2. 2 S-Adenosyl-L-methionine + Uroporphyrinogen III <=> 2 S-Adenosyl-L-homocysteine + Precorrin 2 (R03194, EC 2.1.1.107). Catalysed by uroporphyrinogen III methyltransferase / synthase: DVU_0734.
(2) Precorrin 2 => Sirohydrochlorin. Precorrin 2 + NAD+ <=> Sirohydrochlorin + NADH + H+ (R03947, EC 1.3.1.76). Catalysed by precorrin-2 dehydrogenase: DVU_1463.
(3) Sirohydrochlorin => Cobalt-sirohydrochlorin. Sirohydrochlorin + Cobalt ion <=> Cobalt-sirohydrochlorin + 2 H+ (R05807, EC 4.99.1.3). Catalysed by sirohydrochlorin cobaltochelatase: DVU_0650, DVU_1365.
(4) Cobalt-sirohydrochlorin => Cobalt-factor III. Cobalt-sirohydrochlorin + S-Adenosyl-L-methionine <=> Cobalt-factor III + S-Adenosyl-L-homocysteine (R05808, EC 2.1.1.151). Catalysed by precorrin-2/cobalt-factor-2 C20-methyltransferase: cobI (DVU_0646).
(5) Cobalt-factor III => Cobalt-precorrin 4. S-Adenosyl-L-methionine + Cobalt-factor III + Reduced acceptor <=> S-Adenosyl-L-homocysteine + Cobalt-precorrin 4 + Acceptor (R11580, EC 2.1.1.272). Catalysed by precorrin-3B C17-methyltransferase / cobalt-factor III methyltransferase: cobJ (DVU_3170).
(6) Cobalt-precorrin 4 => Cobalt-precorrin 5A. Cobalt-precorrin 4 + S-Adenosyl-L-methionine <=> Cobalt-precorrin 5A + S-Adenosyl-L-homocysteine (R05810, EC 2.1.1.271). Catalysed by precorrin-4/cobalt-precorrin-4 C11-methyltransferase: cobM (DVU_2748).
(7) Cobalt-precorrin 5A => Cobalt-precorrin 5B. Cobalt-precorrin 5A + H2O <=> Cobalt-precorrin 5B + Acetaldehyde (R07772, EC 3.7.1.12). Catalysed by cobalt-precorrin 5A hydrolase: cbiG (DVU_3169).
(8) Cobalt-precorrin 5B => Cobalt-precorrin 6. Cobalt-precorrin 5B + S-Adenosyl-L-methionine <=> Cobalt-precorrin 6 + S-Adenosyl-L-homocysteine (R07773, EC 2.1.1.195). Catalysed by cobalt-precorrin-5B (C1)-methyltransferase: cbiD (DVU_2750).
(9) Cobalt-precorrin 6 => Cobalt-dihydro-precorrin 6. Reaction R05812. No gene is listed for this step.
(10) Cobalt-dihydro-precorrin 6 => Cobalt-precorrin 7. Cobalt-dihydro-precorrin 6 + S-Adenosyl-L-methionine <=> Cobalt-precorrin 7 + S-Adenosyl-L-homocysteine + CO2 (R07774, EC 2.1.1.196). Catalysed by precorrin-6B C5,15-methyltransferase / cobalt-precorrin-6B C5,C15-methyltransferase: cobL (DVU_2749).
(11) Cobalt-precorrin 7 => Cobalt-precorrin 8. Cobalt-precorrin 7 + S-Adenosyl-L-methionine <=> Cobalt-precorrin 8 + S-Adenosyl-L-homocysteine (R07775, EC 2.1.1.289). Catalysed by precorrin-6B C5,15-methyltransferase / cobalt-precorrin-6B C5,C15-methyltransferase: cobL.
(12) Cobalt-precorrin 8 <=> Cobyrinate (R05814, EC 5.4.99.60). Catalysed by precorrin-8X/cobalt-precorrin-8 methylmutase: cobH (DVU_3087).
(13) Cobyrinate => Cob(II)yrinate a,c diamide. Cobyrinate + 2 L-Glutamine + 2 ATP + 2 H2O <=> Cob(II)yrinate a,c diamide + 2 L-Glutamate + 2 ADP + 2 Orthophosphate (R05815, EC 6.3.5.11). Catalysed by cobyrinic acid a,c-diamide synthase: cobB-1 (DVU_0405), cobB-2 (DVU_3086).

## Cobalamin biosynthesis, cobyrinate a,c-diamide => cobalamin (module M00122, partly present)
(1) Cob(II)yrinate a,c diamide => Adenosyl cobyrinate a,c diamide. 2 ATP + 2 Cob(II)yrinate a,c diamide + [Reduced NADPH---hemoprotein reductase] <=> 2 Triphosphate + 2 Adenosyl cobyrinate a,c diamide + [Oxidized NADPH---hemoprotein reductase] (R12184, EC 2.5.1.17). Catalysed by cob(I)alamin adenosyltransferase: cobO (DVU_1403).
(2) Adenosyl cobyrinate a,c diamide => Adenosyl cobyrinate hexaamide. Adenosyl cobyrinate a,c diamide + 4 L-Glutamine + 4 ATP + 4 H2O <=> Adenosyl cobyrinate hexaamide + 4 L-Glutamate + 4 Orthophosphate + 4 ADP (R05225, EC 6.3.5.10). Catalysed by adenosylcobyric acid synthase: cobQ (DVU_0816).
(3) Adenosyl cobyrinate hexaamide => Adenosyl cobinamide. ATP + Adenosyl cobyrinate hexaamide + (R)-1-Aminopropan-2-ol <=> ADP + Orthophosphate + Adenosyl cobinamide (R07302, EC 6.3.1.10). Catalysed by adenosylcobinamide-phosphate synthase: DVU_2237.
(4) Adenosyl cobinamide => Adenosyl cobinamide phosphate. Adenosyl cobinamide + ATP <=> Adenosyl cobinamide phosphate + ADP (R05221, EC 2.7.1.156). Catalysed by adenosylcobinamide kinase / adenosylcobinamide-phosphate guanylyltransferase: cobU (DVU_1007). Alternatively: Adenosyl cobinamide + GTP <=> Adenosyl cobinamide phosphate + GDP (R06558, EC 2.7.1.156). Catalysed by adenosylcobinamide kinase / adenosylcobinamide-phosphate guanylyltransferase: cobU.
* Alternative to steps 3-4: Adenosyl cobyrinate hexaamide => Adenosyl cobinamide phosphate. Adenosyl cobyrinate hexaamide + D-1-Aminopropan-2-ol O-phosphate + ATP <=> Adenosyl cobinamide phosphate + ADP + Orthophosphate (R06529, EC 6.3.1.10). Catalysed by adenosylcobinamide-phosphate synthase: DVU_2237.
(5) Adenosyl cobinamide phosphate => Adenosine-GDP-cobinamide. Adenosyl cobinamide phosphate + GTP <=> Adenosine-GDP-cobinamide + Diphosphate (R05222, EC 2.7.7.62). Catalysed by adenosylcobinamide kinase / adenosylcobinamide-phosphate guanylyltransferase: cobU.
(6) New starting compound: Dimethylbenzimidazole => N1-(5-Phospho-alpha-D-ribosyl)-5,6-dimethylbenzimidazole. Nicotinate D-ribonucleotide + Dimethylbenzimidazole <=> Nicotinate + N1-(5-Phospho-alpha-D-ribosyl)-5,6-dimethylbenzimidazole + H+ (R04148, EC 2.4.2.21). Catalysed by nicotinate-nucleotide--dimethylbenzimidazole phosphoribosyltransferase: cobT (DVU_3279).
(7) N1-(5-Phospho-alpha-D-ribosyl)-5,6-dimethylbenzimidazole => alpha-Ribazole. Reaction R04594. No gene is listed for this step.
(8) Adenosine-GDP-cobinamide + alpha-Ribazole => Cobamide coenzyme. Cobamide coenzyme + GMP <=> Adenosine-GDP-cobinamide + alpha-Ribazole (R05223, EC 2.7.8.26). Catalysed by adenosylcobinamide-GDP ribazoletransferase: cobS (DVU_0914).

## Cobalamin biosynthesis, aerobic, uroporphyrinogen III => precorrin 2 => cobyrinate a,c-diamide (module M00925, partly present)
(1) Uroporphyrinogen III => Precorrin 2. Reaction R03194 (DVU_0734), as in step 1 of module M00924.
(2) Precorrin 2 => Precorrin 3A. S-Adenosyl-L-methionine + Precorrin 2 <=> S-Adenosyl-L-homocysteine + Precorrin 3A + H+ (R03948, EC 2.1.1.130). Catalysed by precorrin-2/cobalt-factor-2 C20-methyltransferase: cobI.
(3) Precorrin 3A => Precorrin 3B. Reaction R05217. No gene is listed for this step.
(4) Precorrin 3B => Precorrin 4. S-Adenosyl-L-methionine + Precorrin 3B <=> S-Adenosyl-L-homocysteine + Precorrin 4 (R05180, EC 2.1.1.131). Catalysed by precorrin-3B C17-methyltransferase / cobalt-factor III methyltransferase: cobJ.
(5) Precorrin 4 => Precorrin 5. S-Adenosyl-L-methionine + Precorrin 4 <=> S-Adenosyl-L-homocysteine + Precorrin 5 (R05181, EC 2.1.1.133). Catalysed by precorrin-4/cobalt-precorrin-4 C11-methyltransferase: cobM.
(6) Precorrin 5 => Precorrin 6X. Reaction R05219. No gene is listed for this step.
(7) Precorrin 6X => Precorrin 6Y. Reaction R05150. No gene is listed for this step.
(8) Precorrin 6Y => Precorrin 8X. 2 S-Adenosyl-L-methionine + Precorrin 6Y <=> 2 S-Adenosyl-L-homocysteine + Precorrin 8X + CO2 (R05149, EC 2.1.1.132). Catalysed by precorrin-6B C5,15-methyltransferase / cobalt-precorrin-6B C5,C15-methyltransferase: cobL.
(9) Precorrin 8X <=> Hydrogenobyrinate (R05177, EC 5.4.99.61). Catalysed by precorrin-8X/cobalt-precorrin-8 methylmutase: cobH.
(10) Hydrogenobyrinate => Hydrogenobyrinate a,c diamide. Hydrogenobyrinate + 2 L-Glutamine + 2 ATP + 2 H2O <=> Hydrogenobyrinate a,c diamide + 2 Orthophosphate + 2 L-Glutamate + 2 ADP (R05224, EC 6.3.5.9). Catalysed by cobyrinic acid a,c-diamide synthase: cobB-1, cobB-2.
(11) Hydrogenobyrinate a,c diamide => Cob(II)yrinate a,c diamide. Hydrogenobyrinate a,c diamide + Cobalt ion + ATP + H2O <=> Cob(II)yrinate a,c diamide + Orthophosphate + ADP + H+ (R05227, EC 6.6.1.2). Catalysed by cobaltochelatase CobS: DVU_2037.

## Siroheme biosynthesis, glutamyl-tRNA => siroheme (module M00846, partly present)
(1) L-Glutamyl-tRNA(Glu) => (S)-4-Amino-5-oxopentanoate. L-Glutamyl-tRNA(Glu) + NADPH + H+ <=> (S)-4-Amino-5-oxopentanoate + tRNA(Glu) + NADP+ (R04109, EC 1.2.1.70). Catalysed by glutamyl-tRNA reductase: hemA (DVU_1461).
(2) (S)-4-Amino-5-oxopentanoate => 5-Aminolevulinate. 5-Aminolevulinate <=> (S)-4-Amino-5-oxopentanoate (R02272, EC 5.4.3.8). Catalysed by glutamate-1-semialdehyde 2,1-aminomutase: hemL (DVU_3168).
(3) 5-Aminolevulinate => Porphobilinogen. 2 5-Aminolevulinate <=> Porphobilinogen + 2 H2O (R00036, EC 4.2.1.24). Catalysed by porphobilinogen synthase: hemB (DVU_0856).
(4) Porphobilinogen => Hydroxymethylbilane. 4 Porphobilinogen + H2O <=> Hydroxymethylbilane + 4 Ammonia (R00084, EC 2.5.1.61). Catalysed by hydroxymethylbilane synthase: hemC (DVU_1890).
(5) Hydroxymethylbilane => Uroporphyrinogen III. Hydroxymethylbilane <=> Uroporphyrinogen III + H2O (R03165, EC 4.2.1.75). Catalysed by uroporphyrinogen III methyltransferase / synthase: DVU_0734.
(6) Uroporphyrinogen III => Precorrin 2. Reaction R03194 (DVU_0734), as in step 1 of module M00924.
(7) Precorrin 2 => Sirohydrochlorin. Reaction R03947 (DVU_1463), as in step 2 of module M00924.
(8) Sirohydrochlorin => Siroheme. Reaction R02864. No gene is listed for this step.

## Further reactions
* L-Glutamate => L-Glutamyl-tRNA(Glu). tRNA(Glu) + L-Glutamate + ATP <=> L-Glutamyl-tRNA(Glu) + Diphosphate + AMP (R05578, EC 6.1.1.17). Catalysed by glutamyl-tRNA synthetase: gltX-1 (DVU_1693), gltX-2 (DVU_2552).
* Cob(I)yrinate a,c diamide => Adenosyl cobyrinate a,c diamide. Cob(I)yrinate a,c diamide + ATP <=> Adenosyl cobyrinate a,c diamide + Triphosphate (R05220, EC 2.5.1.17). Catalysed by cob(I)alamin adenosyltransferase: cobO.
* Fe2+ => Fe3+. Oxygen + 4 Fe2+ + 4 H+ <=> 4 Fe3+ + 2 H2O (R00078, EC 1.16.3.1). Catalysed by bacterioferritin: bfr (DVU_1397).
* Heme => Heme O. Heme + H2O + trans,trans-Farnesyl diphosphate <=> Heme O + Diphosphate (R07411, EC 2.5.1.141). Catalysed by heme o synthase: DVU_1811.
* Cob(I)alamin => Cobamide coenzyme. ATP + Cob(I)alamin <=> Triphosphate + Cobamide coenzyme (R01492, EC 2.5.1.17). Catalysed by cob(I)alamin adenosyltransferase: cobO.
* Cobinamide => Adenosyl cobinamide. ATP + Cobinamide <=> Triphosphate + Adenosyl cobinamide (R07268, EC 2.5.1.17). Catalysed by cob(I)alamin adenosyltransferase: cobO.

## Modules complete in this genome
* Heme biosynthesis, archaea, siroheme => heme (M00847)
